One subsystem of Model_iCZ946 (Fabian11lrg/CobraPy-Model-Photosynthesis), a genome-scale metabolic model of an organism or community that the file does not name: 9 reactions and 5 genes.

reaction | equation | compartment | EC | gene rule | PMID
Delta5-3-ketosteroid isomerase | Campesterol → Campest-4-en-3beta-ol | cytoplasm | - | - | -
3-beta-hydroxysteroid dehydrogenase | NAD+ + Campest-4-en-3beta-ol → H+ + NADH + Campest-4-en-3-one | cytoplasm | - | - | -
5alpha-campestan-3-one:NADP+ delta4-oxidoreductase | H+ + NADPH + Campest-4-en-3-one → NADP+ + 5alpha-Campestan-3-one | cytoplasm | 1.3.1.22 | augustus_masked_Scaffold_255-abinit-gene-0.9 | -
campestanol synthesis | H+ + NADH + 5alpha-Campestan-3-one → NAD+ + Campestanol | cytoplasm | - | - | -
campestanol hydroxylase | H+ + NADPH + O2 + Campestanol → H2O + NADP+ + 6alpha-Hydroxycampestanol | cytoplasm | - | - | -
6alpha-hydroxycampestanol dehydrogenase | NAD+ + 6alpha-Hydroxycampestanol → H+ + NADH + 6-Oxocampestanol | cytoplasm | - | - | -
6-oxocampestanol,NADPH:brassinosteroid C22alpha-hydroxylase | H+ + NADPH + O2 + 6-Oxocampestanol → H2O + NADP+ + Cathasterone | cytoplasm | 1.14.13.- | maker_Scaffold_1130-augustus-gene-0.26 | -
cathasterone:brassinosteroid C23alpha-hydroxylase | H+ + NADPH + O2 + Cathasterone → H2O + NADP+ + Teasterone | cytoplasm | 1.14.13.112 | maker_Scaffold_830-augustus-gene-0.41 | -
teasterone:brassinosteroid C3-oxidoreductase | NAD+ + Teasterone → H+ + NADH + 3-Dehydroteasterone | cytoplasm | 1.14.-.- | maker_Scaffold_648-augustus-gene-0.90 or augustus_masked_Scaffold_777-abinit-gene-0.7 | -

Genes: augustus_masked_Scaffold_255-abinit-gene-0.9, maker_Scaffold_1130-augustus-gene-0.26, maker_Scaffold_830-augustus-gene-0.41, maker_Scaffold_648-augustus-gene-0.90, augustus_masked_Scaffold_777-abinit-gene-0.7

Subsystem: Brassinosteroid biosynthesis